One subsystem of Path2Models BMID000000141376, a genome-scale metabolic model of Phenylobacterium zucineum (strain HLK1): 11 reactions and 8 genes.
The model assigns no subsystems; reactions are grouped by the KEGG pathway of their KEGG reaction, so a group may be only a fragment of its pathway. Arrows are two-way because the pipeline did not curate directions.

reaction | equation | compartment | EC | gene rule | PMID
D-fructose-1,6-bisphosphate D-glyceraldehyde-3-phosphate-lyase (glycerone-phosphate-forming) | D-fructofuranose 1,6-bisphosphate(4-) <-> D-glyceraldehyde 3-phosphate + glycerone phosphate | intracellular | 4.1.2.13 | PHZ_c3193 | -
D-glyceraldehyde-3-phosphate aldose-ketose-isomerase | glycerone phosphate <-> D-glyceraldehyde 3-phosphate | intracellular | 5.3.1.1 | PHZ_c1755 | -
D-Fructose 1-phosphate D-glyceraldehyde-3-phosphate-lyase | D-glyceraldehyde + glycerone phosphate <-> D-fructofuranose 1-phosphate(2-) | intracellular | 4.1.2.13 | PHZ_c3193 | -
L-Fuculose-1-phosphate lactaldehyde-lyase | (S)-lactaldehyde + glycerone phosphate <-> L-fuculose 1-phosphate(2-) | intracellular | 4.1.2.17 | PHZ_c2107 | -
ATP:D-fructose-6-phosphate 1-phosphotransferase | H(+) + D-fructofuranose 1,6-bisphosphate(4-) + ADP <-> ATP + beta-D-fructofuranose 6-phosphate(2-) | intracellular | 2.7.1.11 | PHZ_c0451 or PHZ_c1642 | -
D-Fructose-1,6-bisphosphate 1-phosphohydrolase | H2O + D-fructofuranose 1,6-bisphosphate(4-) <-> beta-D-fructofuranose 6-phosphate(2-) + phosphate | intracellular | 3.1.3.11 | PHZ_c1642 or PHZ_c0451 | -
ATP:D-fructose 6-phosphotransferase | H(+) + ADP + beta-D-fructofuranose 6-phosphate(2-) <-> beta-D-fructofuranose + ATP | intracellular | 2.7.1.1, 2.7.1.4 | PHZ_c1305 | -
diphosphate:D-fructose-6-phosphate 1-phosphotransferase | H(+) + D-fructofuranose 1,6-bisphosphate(4-) + phosphate <-> diphosphate(3-) + beta-D-fructofuranose 6-phosphate(2-) | intracellular | 2.7.1.90 | PHZ_c0451 or PHZ_c1642 | -
D-mannose 6-phosphate 1,6-phosphomutase | alpha-D-mannose 1-phosphate(2-) <-> D-mannopyranose 6-phosphate(2-) | intracellular | 5.4.2.8 | PHZ_c2960 | -
Protein-N(pai)-phosphohistidine:sugar N(pai)-phosphotransferase | 2 H(+) + D-mannopyranose 6-phosphate(2-) + Protein histidine <-> D-mannopyranose + Protein N(pi)-phospho-L-histidine | intracellular | 2.7.1.69 | PHZ_c0086 | -
ATP:D-mannose 6-phosphotransferase | H(+) + D-mannopyranose 6-phosphate(2-) + ADP <-> D-mannopyranose + ATP | intracellular | 2.7.1.1, 2.7.1.7 | PHZ_c0086 | -

Genes: PHZ_c3193, PHZ_c1755, PHZ_c0451, PHZ_c1642, PHZ_c0086, PHZ_c1305, PHZ_c2960, PHZ_c2107

Subsystem: Fructose and mannose metabolism